One subsystem of reconB (resendislab/Modeling_Heterogeneity_Cancer_Metabolism_MICOM), a genome-scale metabolic model of Homo sapiens: 13 reactions and 25 genes.

reaction | equation | compartment | EC | gene rule | PMID
phosphatidylinositol synthase (Homo sapiens) | CDP-diacylglycerol(2-) + myo-inositol <=> H+ + CMP(2-) + 1-phosphatidyl-1D-myo-inositol(1-) | cytoplasm | 2.7.8.11 | CDIPT [HGNC:1769] | 2425833
Diacylglycerol phosphate kinase (homo sapiens) | ATP(4-) + diglyceride <=> ADP(3-) + H+ + phosphatidate(2-) | cytoplasm | 2.7.1.107 | DGKA [HGNC:2849] or DGKB [HGNC:2850] or DGKD [HGNC:2851] or DGKE [HGNC:2852] or DGKG [HGNC:2853] or DGKH [HGNC:2854] or DGKI [HGNC:2855] or DGKQ [HGNC:2856] or DGKZ [HGNC:2857] | -
RE3301 | H2O + phosphatidyl-L-serine(1-) <=> H+ + phosphatidate(2-) + L-serine | cytoplasm | 3.1.4.4 | PLD2 [HGNC:9068] | 11182251
Phosphatidylserine synthase homo sapiens | L-serine + phosphatidylcholine <=> choline + phosphatidyl-L-serine(1-) | cytoplasm | 2.7.8.8 | PTDSS1 [HGNC:9587] | -
Choline O-acetyltransferase | acetyl-CoA(4-) + choline <=> coenzyme A(4-) + acetylcholine | cytoplasm | 2.3.1.6 | CHAT [HGNC:1912] | 10861222
lysophospholipase | H2O + 1-lysophosphatidylcholine => H+ + fatty acid anion + choline alfoscerate | cytoplasm | - | LGALS13 [HGNC:15449] or CLC [HGNC:2014] or PLA2G4A [HGNC:9035] | 9430701
Glycerophosphodiester phosphodiesterase (Glycerophosphocholine) | H2O + choline alfoscerate => H+ + choline + sn-glycerol 3-phosphate(2-) | cytoplasm | 3.1.4.46 | - | -
glycerol-3-phosphate dehydrogenase (NAD) | NAD(1-) + sn-glycerol 3-phosphate(2-) <=> H+ + NADH(2-) + glycerone phosphate(2-) | cytoplasm | 1.1.1.94 | GPD1 [HGNC:4455] | 11385633, 7772607
phosphatidyl-CMP: glycerophosphate phosphatidyltransferase | CDP-diacylglycerol(2-) + sn-glycerol 3-phosphate(2-) + 2 H+ => CMP(2-) + phosphatidylglycerol phosphate | cytoplasm | 2.7.8.11 | PGS1 [HGNC:30029] | 10799718
Phosphatidylglycerol phosphate phosphatase (homo sapiens) | H2O + phosphatidylglycerol phosphate => phosphate + phosphatidylglycerol(1-) + 3 H+ | cytoplasm | 3.1.3.27 | PTPMT1 [HGNC:26965] | 10799718
cardiolipin synthase (homo sapiens) | CDP-diacylglycerol(2-) + phosphatidylglycerol(1-) + H+ => CMP(2-) + cardiolipin | cytoplasm | - | CRLS1 [HGNC:16148] | 10799718
phosphatidylinositol 4-phosphate 5-kinase | ATP(4-) + 1-phosphatidyl-1D-myo-inositol 4-phosphate(3-) + 4 H+ => ADP(3-) + 1-phosphatidyl-1D-myo-inositol 4,5-bisphosphate | cytoplasm | 2.7.1.68 | PIKFYVE [HGNC:23785] or PIKFYVE [HGNC:23785] or PIP5K1A [HGNC:8994] or PIP5K1C [HGNC:8996] or PIP5K1B [HGNC:8995] or PIKFYVE [HGNC:23785] | 164238, 7852364, 8841185, 8955136
Phosphatidylserine decarboxylase | H+ + phosphatidyl-L-serine(1-) => CO2 + phosphatidylethanolamine | mitochondrion | 4.1.1.65 | PISD [HGNC:8999] | 15052331, 9370338

Genes: CDIPT, CHAT, CRLS1, DGKA, DGKB, DGKD, DGKE, DGKG, DGKH, DGKI, DGKQ, DGKZ, GPD1, LGALS13, CLC, PLA2G4A, PTPMT1, PGS1, PIKFYVE, PIP5K1A, PIP5K1C, PIP5K1B, PISD, PTDSS1, PLD2

Subsystem: Glycerophospholipid metabolism